S42_minglc_871_04-11-2021 (andreas-wagner-uzh/community-assembly-2022): Folate biosynthesis
Organism: an organism or community that the file does not name
3 reactions.
The model file names no subsystems; reactions are grouped by the subsystem or pathway that their identifiers have in BiGG, VMH, KEGG or MetaCyc, so a group may be only a fragment of its pathway.

1. 2-Amino-4-hydroxy-6-(erythro-1,2,3-trihydroxypropyl)
   3 H2O + ahdt → 3 Phosphate + dhnpt  (cytosol)

2. 2-Amino-4-hydroxy-6-(D-erythro-1,2,3-trihydroxypropyl)-7,8-
   dhnpt → gcald + 6-hydroxymethyl dihydropterin  (cytosol)

3. 2-Amino-4-hydroxy-6-hydroxymethyl-7,8-dihydropteridine:4-
   4abz + 6-hydroxymethyl dihydropterin → H2O + dhpt  (cytosol)